Transport in an organism or community that the file does not name (part 2 of 2)
Subsystem of FNEB6-bin-10_model_KBase_model (celawson87/reverseEcology), a genome-scale metabolic model of an organism or community that the file does not name. It holds 101 reactions and 255 genes.
The model file names no subsystems; reactions are grouped by the subsystem or pathway that their identifiers have in BiGG, VMH, KEGG or MetaCyc, so a group may be only a fragment of its pathway.

52. formate transport in via proton symport (rxn05559_c0)
   Formate [extracellular_0] + H+ [extracellular_0] <=> Formate [cytosol_0] + H+ [cytosol_0]
   Genes: FNEB6-bin-10.genome.CDS.9397

53. Gly-Try ABC transporters (rxn12851_c0), EC 3.A.1.5.-
   H2O [cytosol_0] + ATP [cytosol_0] + Gly-Tyr [extracellular_0] => ADP [cytosol_0] + Phosphate [cytosol_0] + H+ [cytosol_0] + Gly-Tyr [cytosol_0]
   Genes: ((FNEB6-bin-10.genome.CDS.7532 or FNEB6-bin-10.genome.CDS.13083 or FNEB6-bin-10.genome.CDS.7575 or FNEB6-bin-10.genome.CDS.9330 or FNEB6-bin-10.genome.CDS.12631 or FNEB6-bin-10.genome.CDS.12065 or FNEB6-bin-10.genome.CDS.11622 or FNEB6-bin-10.genome.CDS.13031 or FNEB6-bin-10.genome.CDS.12142)) or ((FNEB6-bin-10.genome.CDS.11951)) or ((FNEB6-bin-10.genome.CDS.7531 or FNEB6-bin-10.genome.CDS.9329 or FNEB6-bin-10.genome.CDS.12064 or FNEB6-bin-10.genome.CDS.9394 or FNEB6-bin-10.genome.CDS.13082 or FNEB6-bin-10.genome.CDS.12632 or FNEB6-bin-10.genome.CDS.13032 or FNEB6-bin-10.genome.CDS.7574)) or ((FNEB6-bin-10.genome.CDS.9328 or FNEB6-bin-10.genome.CDS.11057 or FNEB6-bin-10.genome.CDS.9793 or FNEB6-bin-10.genome.CDS.9626 or FNEB6-bin-10.genome.CDS.13030 or FNEB6-bin-10.genome.CDS.7533 or FNEB6-bin-10.genome.CDS.8215 or FNEB6-bin-10.genome.CDS.12049)) or ((FNEB6-bin-10.genome.CDS.9327 or FNEB6-bin-10.genome.CDS.11953 or FNEB6-bin-10.genome.CDS.13079 or FNEB6-bin-10.genome.CDS.9391 or FNEB6-bin-10.genome.CDS.10155))

54. sulfate transporting ATPase (rxn05153_c0), EC 3.6.3.25
   H2O [cytosol_0] + ATP [cytosol_0] + Sulfate [extracellular_0] => ADP [cytosol_0] + Phosphate [cytosol_0] + Sulfate [cytosol_0] + H+ [cytosol_0]
   Genes: (FNEB6-bin-10.genome.CDS.11356) and (FNEB6-bin-10.genome.CDS.11353) and (FNEB6-bin-10.genome.CDS.11354) and (FNEB6-bin-10.genome.CDS.11355)

55. sulfate transport in via proton symport (rxn05651_c0), EC 2.A.53.-.-
   Sulfate [extracellular_0] + H+ [extracellular_0] <=> Sulfate [cytosol_0] + H+ [cytosol_0]
   Genes: FNEB6-bin-10.genome.CDS.9324 or FNEB6-bin-10.genome.CDS.10981

56. ATP phosphohydrolase ferric ion transporting (rxn05195_c0), EC 3.6.3.30, 7.2.2.e
   H2O [cytosol_0] + ATP [cytosol_0] + fe3 [extracellular_0] => ADP [cytosol_0] + Phosphate [cytosol_0] + H+ [cytosol_0] + fe3 [cytosol_0]
   Genes: unknown gene

57. Proton sodium antiport (rxn05209_c0)
   H+ [cytosol_0] + Na+ [extracellular_0] <=> H+ [extracellular_0] + Na+ [cytosol_0]
   Genes: ((FNEB6-bin-10.genome.CDS.10125)) or ((FNEB6-bin-10.genome.CDS.9604)) or ((FNEB6-bin-10.genome.CDS.13266 or FNEB6-bin-10.genome.CDS.8328 or FNEB6-bin-10.genome.CDS.10929 or FNEB6-bin-10.genome.CDS.14181)) or ((FNEB6-bin-10.genome.CDS.13266 or FNEB6-bin-10.genome.CDS.8328 or FNEB6-bin-10.genome.CDS.10929 or FNEB6-bin-10.genome.CDS.14181))

58. nonpolar amino acid transporting ATPase (rxn05165_c0), EC 3.6.3.22
   H2O [cytosol_0] + ATP [cytosol_0] + L-Proline [extracellular_0] => ADP [cytosol_0] + Phosphate [cytosol_0] + H+ [cytosol_0] + L-Proline [cytosol_0]
   Genes: FNEB6-bin-10.genome.CDS.9667

59. manganese transport in via proton symport (rxn05618_c0), EC 2.A.55.-.-
   Mn2+ [extracellular_0] + H+ [extracellular_0] => Mn2+ [cytosol_0] + H+ [cytosol_0]
   Genes: FNEB6-bin-10.genome.CDS.12532 or FNEB6-bin-10.genome.CDS.8670

60. cobalt transport in/out via permease (no H+) (rxn10474_c0)
   Co2+ [cytosol_0] <=> Co2+ [extracellular_0]
   Genes: FNEB6-bin-10.genome.CDS.10137 or FNEB6-bin-10.genome.CDS.9999

61. chlorideion transport out via diffusion (rxn10473_c0)
   Cl- [cytosol_0] <=> Cl- [extracellular_0]
   Genes: FNEB6-bin-10.genome.CDS.4501

62. Transport of a ketoglutarate extracellular (rxn05493_c0), EC 2.A.1.6.-
   2-Oxoglutarate [extracellular_0] + H+ [extracellular_0] <=> 2-Oxoglutarate [cytosol_0] + H+ [cytosol_0]
   Genes: FNEB6-bin-10.genome.CDS.11658

63. Mercury (Hg+2) ABC transporter (rxn10343_c0)
   H2O [cytosol_0] + ATP [cytosol_0] + Hg2+ [cytosol_0] => ADP [cytosol_0] + Phosphate [cytosol_0] + H+ [cytosol_0] + Hg2+ [extracellular_0]
   Genes: FNEB6-bin-10.genome.CDS.13824

64. oligopeptide transporting ATPase (rxn05544_c0), EC 3.6.3.23, 3.A.1.5.-
   H2O [cytosol_0] + ATP [cytosol_0] + Ala-Leu [extracellular_0] => ADP [cytosol_0] + Phosphate [cytosol_0] + H+ [cytosol_0] + Ala-Leu [cytosol_0]
   Genes: ((FNEB6-bin-10.genome.CDS.7532 or FNEB6-bin-10.genome.CDS.7575 or FNEB6-bin-10.genome.CDS.13083 or FNEB6-bin-10.genome.CDS.12631 or FNEB6-bin-10.genome.CDS.9330 or FNEB6-bin-10.genome.CDS.12065 or FNEB6-bin-10.genome.CDS.13031 or FNEB6-bin-10.genome.CDS.11622 or FNEB6-bin-10.genome.CDS.12142)) or ((FNEB6-bin-10.genome.CDS.11951)) or ((FNEB6-bin-10.genome.CDS.9394 or FNEB6-bin-10.genome.CDS.13082 or FNEB6-bin-10.genome.CDS.12632 or FNEB6-bin-10.genome.CDS.7574 or FNEB6-bin-10.genome.CDS.13032 or FNEB6-bin-10.genome.CDS.7531 or FNEB6-bin-10.genome.CDS.9329 or FNEB6-bin-10.genome.CDS.12064)) or ((FNEB6-bin-10.genome.CDS.9793 or FNEB6-bin-10.genome.CDS.11057 or FNEB6-bin-10.genome.CDS.9328 or FNEB6-bin-10.genome.CDS.12049 or FNEB6-bin-10.genome.CDS.7533 or FNEB6-bin-10.genome.CDS.8215 or FNEB6-bin-10.genome.CDS.13030 or FNEB6-bin-10.genome.CDS.9626)) or ((FNEB6-bin-10.genome.CDS.11953 or FNEB6-bin-10.genome.CDS.13079 or FNEB6-bin-10.genome.CDS.10155 or FNEB6-bin-10.genome.CDS.9391 or FNEB6-bin-10.genome.CDS.9327))

65. nitrate transporting ATPase (rxn05171_c0), EC 3.6.3.26, 7.3.2.e
   H2O [cytosol_0] + ATP [cytosol_0] + Nitrate [extracellular_0] => ADP [cytosol_0] + Phosphate [cytosol_0] + H+ [cytosol_0] + Nitrate [cytosol_0]
   Genes: FNEB6-bin-10.genome.CDS.13433 or FNEB6-bin-10.genome.CDS.11499

66. Nitrate reductase (Ubiquinol-8) (rxn10120_c0), EC 1.7.99.4
   2 H+ [cytosol_0] + Nitrate [cytosol_0] + Ubiquinol-8 [cytosol_0] => H2O [cytosol_0] + 2 H+ [extracellular_0] + Nitrite [cytosol_0] + Ubiquinone-8 [cytosol_0]
   Genes: ((FNEB6-bin-10.genome.CDS.10685 or FNEB6-bin-10.genome.CDS.13100)) or ((FNEB6-bin-10.genome.CDS.6951 or FNEB6-bin-10.genome.CDS.13898)) or ((FNEB6-bin-10.genome.CDS.13901) and (FNEB6-bin-10.genome.CDS.13900))

67. nitrate transport in via proton symport (rxn05627_c0)
   H+ [extracellular_0] + Nitrate [extracellular_0] <=> H+ [cytosol_0] + Nitrate [cytosol_0]
   Genes: FNEB6-bin-10.genome.CDS.8654

68. cysteate transport via ABC system (rxn05599_c0)
   H2O [cytosol_0] + ATP [cytosol_0] + L-Cysteate [extracellular_0] => ADP [cytosol_0] + Phosphate [cytosol_0] + H+ [cytosol_0] + L-Cysteate [cytosol_0]
   Genes: (FNEB6-bin-10.genome.CDS.10472 or FNEB6-bin-10.genome.CDS.8898 or FNEB6-bin-10.genome.CDS.8896 or FNEB6-bin-10.genome.CDS.8897 or FNEB6-bin-10.genome.CDS.10019) and (FNEB6-bin-10.genome.CDS.8900 or FNEB6-bin-10.genome.CDS.10017 or FNEB6-bin-10.genome.CDS.10469 or FNEB6-bin-10.genome.CDS.10468) and (FNEB6-bin-10.genome.CDS.8901 or FNEB6-bin-10.genome.CDS.12009)

69. oligopeptide transporting ATPase (rxn05537_c0), EC 3.6.3.23
   H2O [cytosol_0] + ATP [cytosol_0] + gly-asp-L [extracellular_0] => ADP [cytosol_0] + Phosphate [cytosol_0] + H+ [cytosol_0] + gly-asp-L [cytosol_0]
   Genes: ((FNEB6-bin-10.genome.CDS.9330 or FNEB6-bin-10.genome.CDS.12631 or FNEB6-bin-10.genome.CDS.12065 or FNEB6-bin-10.genome.CDS.11622 or FNEB6-bin-10.genome.CDS.13031 or FNEB6-bin-10.genome.CDS.12142 or FNEB6-bin-10.genome.CDS.7532 or FNEB6-bin-10.genome.CDS.13083 or FNEB6-bin-10.genome.CDS.7575)) or ((FNEB6-bin-10.genome.CDS.11951)) or ((FNEB6-bin-10.genome.CDS.12064 or FNEB6-bin-10.genome.CDS.9329 or FNEB6-bin-10.genome.CDS.7531 or FNEB6-bin-10.genome.CDS.7574 or FNEB6-bin-10.genome.CDS.13032 or FNEB6-bin-10.genome.CDS.12632 or FNEB6-bin-10.genome.CDS.13082 or FNEB6-bin-10.genome.CDS.9394)) or ((FNEB6-bin-10.genome.CDS.12049 or FNEB6-bin-10.genome.CDS.13030 or FNEB6-bin-10.genome.CDS.7533 or FNEB6-bin-10.genome.CDS.8215 or FNEB6-bin-10.genome.CDS.9626 or FNEB6-bin-10.genome.CDS.11057 or FNEB6-bin-10.genome.CDS.9793 or FNEB6-bin-10.genome.CDS.9328)) or ((FNEB6-bin-10.genome.CDS.9327 or FNEB6-bin-10.genome.CDS.9391 or FNEB6-bin-10.genome.CDS.10155 or FNEB6-bin-10.genome.CDS.11953 or FNEB6-bin-10.genome.CDS.13079))

70. phosphate transport inout via three Na symporter (rxn05313_c0), EC 2.A.58.-.-
   Phosphate [extracellular_0] + 3 Na+ [extracellular_0] <=> Phosphate [cytosol_0] + 3 Na+ [cytosol_0]
   Genes: FNEB6-bin-10.genome.CDS.10510

71. MOPS transport via ABC system (rxn05620_c0)
   H2O [cytosol_0] + ATP [cytosol_0] + MOPS [extracellular_0] => ADP [cytosol_0] + Phosphate [cytosol_0] + H+ [cytosol_0] + MOPS [cytosol_0]
   Genes: (FNEB6-bin-10.genome.CDS.12009 or FNEB6-bin-10.genome.CDS.8901) and (FNEB6-bin-10.genome.CDS.10017 or FNEB6-bin-10.genome.CDS.8900 or FNEB6-bin-10.genome.CDS.10469 or FNEB6-bin-10.genome.CDS.10468) and (FNEB6-bin-10.genome.CDS.10472 or FNEB6-bin-10.genome.CDS.10019 or FNEB6-bin-10.genome.CDS.8896 or FNEB6-bin-10.genome.CDS.8897 or FNEB6-bin-10.genome.CDS.8898)

72. cytochrome oxidase bd (menaquinol-8: 2 protons) (rxn10806_c0)
   0.5 O2 [cytosol_0] + 2 H+ [cytosol_0] + Menaquinol 8 [cytosol_0] => H2O [cytosol_0] + 2 H+ [extracellular_0] + Menaquinone 8 [cytosol_0]
   Genes: ((FNEB6-bin-10.genome.CDS.7753)) or ((FNEB6-bin-10.genome.CDS.13327)) or ((FNEB6-bin-10.genome.CDS.7754 or FNEB6-bin-10.genome.CDS.12037)) or ((FNEB6-bin-10.genome.CDS.13326)) or ((FNEB6-bin-10.genome.CDS.14048))

73. sulfoacetate transport via ABC system (rxn05656_c0)
   H2O [cytosol_0] + ATP [cytosol_0] + Sulfoacetate [extracellular_0] => ADP [cytosol_0] + Phosphate [cytosol_0] + H+ [cytosol_0] + Sulfoacetate [cytosol_0]
   Genes: (FNEB6-bin-10.genome.CDS.12009 or FNEB6-bin-10.genome.CDS.8901) and (FNEB6-bin-10.genome.CDS.8900 or FNEB6-bin-10.genome.CDS.10017 or FNEB6-bin-10.genome.CDS.10468 or FNEB6-bin-10.genome.CDS.10469) and (FNEB6-bin-10.genome.CDS.8897 or FNEB6-bin-10.genome.CDS.8896 or FNEB6-bin-10.genome.CDS.8898 or FNEB6-bin-10.genome.CDS.10019 or FNEB6-bin-10.genome.CDS.10472)

74. Dipeptide transport via ABC system (gly-pro-L) (rxn05538_c0), EC 3.A.1.5.-
   H2O [cytosol_0] + ATP [cytosol_0] + gly-pro-L [extracellular_0] => ADP [cytosol_0] + Phosphate [cytosol_0] + H+ [cytosol_0] + gly-pro-L [cytosol_0]
   Genes: ((FNEB6-bin-10.genome.CDS.12142 or FNEB6-bin-10.genome.CDS.11622 or FNEB6-bin-10.genome.CDS.13031 or FNEB6-bin-10.genome.CDS.12065 or FNEB6-bin-10.genome.CDS.9330 or FNEB6-bin-10.genome.CDS.12631 or FNEB6-bin-10.genome.CDS.13083 or FNEB6-bin-10.genome.CDS.7575 or FNEB6-bin-10.genome.CDS.7532)) or ((FNEB6-bin-10.genome.CDS.11951)) or ((FNEB6-bin-10.genome.CDS.12632 or FNEB6-bin-10.genome.CDS.13032 or FNEB6-bin-10.genome.CDS.7574 or FNEB6-bin-10.genome.CDS.9394 or FNEB6-bin-10.genome.CDS.13082 or FNEB6-bin-10.genome.CDS.9329 or FNEB6-bin-10.genome.CDS.12064 or FNEB6-bin-10.genome.CDS.7531)) or ((FNEB6-bin-10.genome.CDS.12049 or FNEB6-bin-10.genome.CDS.13030 or FNEB6-bin-10.genome.CDS.8215 or FNEB6-bin-10.genome.CDS.7533 or FNEB6-bin-10.genome.CDS.9626 or FNEB6-bin-10.genome.CDS.11057 or FNEB6-bin-10.genome.CDS.9793 or FNEB6-bin-10.genome.CDS.9328)) or ((FNEB6-bin-10.genome.CDS.9327 or FNEB6-bin-10.genome.CDS.10155 or FNEB6-bin-10.genome.CDS.9391 or FNEB6-bin-10.genome.CDS.13079 or FNEB6-bin-10.genome.CDS.11953))

75. cytochrome-c oxidase (H+/e- = 2) (rxn10043_c0), EC 1.9.3.1
   0.5 O2 [cytosol_0] + 6 H+ [cytosol_0] + 2 Cytochrome c2+ [cytosol_0] <=> H2O [cytosol_0] + 4 H+ [extracellular_0] + 2 Cytochrome c3+ [cytosol_0]
   Genes: (FNEB6-bin-10.genome.CDS.9563 or FNEB6-bin-10.genome.CDS.12552) and (FNEB6-bin-10.genome.CDS.9562 or FNEB6-bin-10.genome.CDS.12557) and (FNEB6-bin-10.genome.CDS.12553 or FNEB6-bin-10.genome.CDS.9562)

76. thiosulfate transport via ABC system (rxn05176_c0), EC 3.6.3.25, 7.3.2.d
   H2O [cytosol_0] + ATP [cytosol_0] + H2S2O3 [extracellular_0] => ADP [cytosol_0] + Phosphate [cytosol_0] + H+ [cytosol_0] + H2S2O3 [cytosol_0]
   Genes: ((FNEB6-bin-10.genome.CDS.11353)) or ((FNEB6-bin-10.genome.CDS.11356))

77. maltohexaose transport via ABC system (rxn10174_c0)
   H2O [cytosol_0] + ATP [cytosol_0] + Maltohexaose [extracellular_0] => ADP [cytosol_0] + Phosphate [cytosol_0] + H+ [cytosol_0] + Maltohexaose [cytosol_0]
   Genes: ((FNEB6-bin-10.genome.CDS.8859 or FNEB6-bin-10.genome.CDS.12750)) or ((FNEB6-bin-10.genome.CDS.12751 or FNEB6-bin-10.genome.CDS.8858)) or ((FNEB6-bin-10.genome.CDS.9522))

78. Gly-Leu ABC transporters (rxn12849_c0), EC 3.A.1.5.-
   H2O [cytosol_0] + ATP [cytosol_0] + Gly-Leu [extracellular_0] => ADP [cytosol_0] + Phosphate [cytosol_0] + H+ [cytosol_0] + Gly-Leu [cytosol_0]
   Genes: ((FNEB6-bin-10.genome.CDS.13031 or FNEB6-bin-10.genome.CDS.11622 or FNEB6-bin-10.genome.CDS.12142 or FNEB6-bin-10.genome.CDS.12631 or FNEB6-bin-10.genome.CDS.9330 or FNEB6-bin-10.genome.CDS.12065 or FNEB6-bin-10.genome.CDS.7575 or FNEB6-bin-10.genome.CDS.13083 or FNEB6-bin-10.genome.CDS.7532)) or ((FNEB6-bin-10.genome.CDS.11951)) or ((FNEB6-bin-10.genome.CDS.12632 or FNEB6-bin-10.genome.CDS.7574 or FNEB6-bin-10.genome.CDS.13032 or FNEB6-bin-10.genome.CDS.9394 or FNEB6-bin-10.genome.CDS.13082 or FNEB6-bin-10.genome.CDS.9329 or FNEB6-bin-10.genome.CDS.12064 or FNEB6-bin-10.genome.CDS.7531)) or ((FNEB6-bin-10.genome.CDS.11057 or FNEB6-bin-10.genome.CDS.9793 or FNEB6-bin-10.genome.CDS.9328 or FNEB6-bin-10.genome.CDS.12049 or FNEB6-bin-10.genome.CDS.13030 or FNEB6-bin-10.genome.CDS.7533 or FNEB6-bin-10.genome.CDS.8215 or FNEB6-bin-10.genome.CDS.9626)) or ((FNEB6-bin-10.genome.CDS.9327 or FNEB6-bin-10.genome.CDS.10155 or FNEB6-bin-10.genome.CDS.9391 or FNEB6-bin-10.genome.CDS.13079 or FNEB6-bin-10.genome.CDS.11953))

79. nonpolar amino acid transporting ATPase (rxn05179_c0), EC 3.6.3.22
   H2O [cytosol_0] + ATP [cytosol_0] + L-Isoleucine [extracellular_0] => ADP [cytosol_0] + Phosphate [cytosol_0] + H+ [cytosol_0] + L-Isoleucine [cytosol_0]
   Genes: ((FNEB6-bin-10.genome.CDS.7434 or FNEB6-bin-10.genome.CDS.9716 or FNEB6-bin-10.genome.CDS.13473 or FNEB6-bin-10.genome.CDS.7666 or FNEB6-bin-10.genome.CDS.12723 or FNEB6-bin-10.genome.CDS.13306 or FNEB6-bin-10.genome.CDS.11734 or FNEB6-bin-10.genome.CDS.9685 or FNEB6-bin-10.genome.CDS.4588 or FNEB6-bin-10.genome.CDS.13543 or FNEB6-bin-10.genome.CDS.8091 or FNEB6-bin-10.genome.CDS.8952 or FNEB6-bin-10.genome.CDS.9618 or FNEB6-bin-10.genome.CDS.13317 or FNEB6-bin-10.genome.CDS.5117 or FNEB6-bin-10.genome.CDS.9617 or FNEB6-bin-10.genome.CDS.9670 or FNEB6-bin-10.genome.CDS.11010 or FNEB6-bin-10.genome.CDS.11690 or FNEB6-bin-10.genome.CDS.12095 or FNEB6-bin-10.genome.CDS.8974)) or ((FNEB6-bin-10.genome.CDS.9787 or FNEB6-bin-10.genome.CDS.8088 or FNEB6-bin-10.genome.CDS.11731 or FNEB6-bin-10.genome.CDS.7438 or FNEB6-bin-10.genome.CDS.12091)) or ((FNEB6-bin-10.genome.CDS.13357 or FNEB6-bin-10.genome.CDS.11692 or FNEB6-bin-10.genome.CDS.13315 or FNEB6-bin-10.genome.CDS.9672 or FNEB6-bin-10.genome.CDS.12845 or FNEB6-bin-10.genome.CDS.11008 or FNEB6-bin-10.genome.CDS.13545 or FNEB6-bin-10.genome.CDS.12725 or FNEB6-bin-10.genome.CDS.7436 or FNEB6-bin-10.genome.CDS.12093 or FNEB6-bin-10.genome.CDS.8972)) or ((FNEB6-bin-10.genome.CDS.9619 or FNEB6-bin-10.genome.CDS.12094 or FNEB6-bin-10.genome.CDS.13125 or FNEB6-bin-10.genome.CDS.7667 or FNEB6-bin-10.genome.CDS.13474 or FNEB6-bin-10.genome.CDS.11671 or FNEB6-bin-10.genome.CDS.13544 or FNEB6-bin-10.genome.CDS.11670 or FNEB6-bin-10.genome.CDS.9671 or FNEB6-bin-10.genome.CDS.7435 or FNEB6-bin-10.genome.CDS.11733 or FNEB6-bin-10.genome.CDS.8090 or FNEB6-bin-10.genome.CDS.11009 or FNEB6-bin-10.genome.CDS.12724)) or ((FNEB6-bin-10.genome.CDS.11669 or FNEB6-bin-10.genome.CDS.11732 or FNEB6-bin-10.genome.CDS.12643 or FNEB6-bin-10.genome.CDS.13475 or FNEB6-bin-10.genome.CDS.13308 or FNEB6-bin-10.genome.CDS.12726 or FNEB6-bin-10.genome.CDS.11693 or FNEB6-bin-10.genome.CDS.13546 or FNEB6-bin-10.genome.CDS.11007 or FNEB6-bin-10.genome.CDS.13356 or FNEB6-bin-10.genome.CDS.7437 or FNEB6-bin-10.genome.CDS.8089 or FNEB6-bin-10.genome.CDS.9714 or FNEB6-bin-10.genome.CDS.8998 or FNEB6-bin-10.genome.CDS.12092 or FNEB6-bin-10.genome.CDS.9673 or FNEB6-bin-10.genome.CDS.7669 or FNEB6-bin-10.genome.CDS.8971))

80. Biotin ABC transporter (rxn05223_c0)
   H2O [cytosol_0] + ATP [cytosol_0] + BIOT [extracellular_0] => ADP [cytosol_0] + Phosphate [cytosol_0] + H+ [cytosol_0] + BIOT [cytosol_0]
   Genes: FNEB6-bin-10.genome.CDS.10358

81. ABC type manganese permease complex (rxn05149_c0), EC 3.6.3.35, 3.A.1.15.-, 7.2.2.c
   H2O [cytosol_0] + ATP [cytosol_0] + Mn2+ [extracellular_0] => ADP [cytosol_0] + Phosphate [cytosol_0] + Mn2+ [cytosol_0] + H+ [cytosol_0]
   Genes: (FNEB6-bin-10.genome.CDS.8158) and (FNEB6-bin-10.genome.CDS.8156) and (FNEB6-bin-10.genome.CDS.8155) and (FNEB6-bin-10.genome.CDS.8157)

82. O2 transport via diffusion (rxn05468_c0)
   O2 [extracellular_0] <=> O2 [cytosol_0]
   Genes: unknown gene

83. Vitamin ABC transport (rxn05187_c0)
   H2O [cytosol_0] + ATP [cytosol_0] + Vitamin B12 [extracellular_0] => ADP [cytosol_0] + Phosphate [cytosol_0] + H+ [cytosol_0] + Vitamin B12 [cytosol_0]
   Genes: (FNEB6-bin-10.genome.CDS.11422) and (FNEB6-bin-10.genome.CDS.11420) and (FNEB6-bin-10.genome.CDS.11421)

84. Dipeptide transport via ABC system (gly-glu) (rxn05534_c0)
   H2O [cytosol_0] + ATP [cytosol_0] + gly-glu-L [extracellular_0] => ADP [cytosol_0] + Phosphate [cytosol_0] + H+ [cytosol_0] + gly-glu-L [cytosol_0]
   Genes: ((FNEB6-bin-10.genome.CDS.12631 or FNEB6-bin-10.genome.CDS.9330 or FNEB6-bin-10.genome.CDS.12065 or FNEB6-bin-10.genome.CDS.13031 or FNEB6-bin-10.genome.CDS.11622 or FNEB6-bin-10.genome.CDS.12142 or FNEB6-bin-10.genome.CDS.7532 or FNEB6-bin-10.genome.CDS.7575 or FNEB6-bin-10.genome.CDS.13083)) or ((FNEB6-bin-10.genome.CDS.11951)) or ((FNEB6-bin-10.genome.CDS.7531 or FNEB6-bin-10.genome.CDS.9329 or FNEB6-bin-10.genome.CDS.12064 or FNEB6-bin-10.genome.CDS.9394 or FNEB6-bin-10.genome.CDS.13082 or FNEB6-bin-10.genome.CDS.12632 or FNEB6-bin-10.genome.CDS.13032 or FNEB6-bin-10.genome.CDS.7574)) or ((FNEB6-bin-10.genome.CDS.9328 or FNEB6-bin-10.genome.CDS.9793 or FNEB6-bin-10.genome.CDS.11057 or FNEB6-bin-10.genome.CDS.7533 or FNEB6-bin-10.genome.CDS.8215 or FNEB6-bin-10.genome.CDS.13030 or FNEB6-bin-10.genome.CDS.9626 or FNEB6-bin-10.genome.CDS.12049)) or ((FNEB6-bin-10.genome.CDS.10155 or FNEB6-bin-10.genome.CDS.9391 or FNEB6-bin-10.genome.CDS.13079 or FNEB6-bin-10.genome.CDS.11953 or FNEB6-bin-10.genome.CDS.9327))

85. methanesulfonate transport via ABC system (rxn05621_c0)
   H2O [cytosol_0] + ATP [cytosol_0] + methanesulfonate [extracellular_0] => ADP [cytosol_0] + Phosphate [cytosol_0] + H+ [cytosol_0] + methanesulfonate [cytosol_0]
   Genes: (FNEB6-bin-10.genome.CDS.12009 or FNEB6-bin-10.genome.CDS.8901) and (FNEB6-bin-10.genome.CDS.10017 or FNEB6-bin-10.genome.CDS.8900 or FNEB6-bin-10.genome.CDS.10468 or FNEB6-bin-10.genome.CDS.10469) and (FNEB6-bin-10.genome.CDS.10019 or FNEB6-bin-10.genome.CDS.8896 or FNEB6-bin-10.genome.CDS.8897 or FNEB6-bin-10.genome.CDS.8898 or FNEB6-bin-10.genome.CDS.10472)

86. oligopeptide transporting ATPase (rxn05540_c0), EC 3.6.3.23, 3.A.1.5.-
   H2O [cytosol_0] + ATP [cytosol_0] + Ala-Gln [extracellular_0] => ADP [cytosol_0] + Phosphate [cytosol_0] + H+ [cytosol_0] + Ala-Gln [cytosol_0]
   Genes: ((FNEB6-bin-10.genome.CDS.12142 or FNEB6-bin-10.genome.CDS.11622 or FNEB6-bin-10.genome.CDS.13031 or FNEB6-bin-10.genome.CDS.12065 or FNEB6-bin-10.genome.CDS.9330 or FNEB6-bin-10.genome.CDS.12631 or FNEB6-bin-10.genome.CDS.13083 or FNEB6-bin-10.genome.CDS.7575 or FNEB6-bin-10.genome.CDS.7532)) or ((FNEB6-bin-10.genome.CDS.11951)) or ((FNEB6-bin-10.genome.CDS.7574 or FNEB6-bin-10.genome.CDS.13032 or FNEB6-bin-10.genome.CDS.12632 or FNEB6-bin-10.genome.CDS.13082 or FNEB6-bin-10.genome.CDS.9394 or FNEB6-bin-10.genome.CDS.12064 or FNEB6-bin-10.genome.CDS.9329 or FNEB6-bin-10.genome.CDS.7531)) or ((FNEB6-bin-10.genome.CDS.11057 or FNEB6-bin-10.genome.CDS.9793 or FNEB6-bin-10.genome.CDS.9328 or FNEB6-bin-10.genome.CDS.12049 or FNEB6-bin-10.genome.CDS.9626 or FNEB6-bin-10.genome.CDS.13030 or FNEB6-bin-10.genome.CDS.8215 or FNEB6-bin-10.genome.CDS.7533)) or ((FNEB6-bin-10.genome.CDS.11953 or FNEB6-bin-10.genome.CDS.13079 or FNEB6-bin-10.genome.CDS.10155 or FNEB6-bin-10.genome.CDS.9391 or FNEB6-bin-10.genome.CDS.9327))

87. Dipeptide transport via ABC system (met-ala) (rxn05536_c0), EC 3.A.1.5.-
   H2O [cytosol_0] + ATP [cytosol_0] + met-L-ala-L [extracellular_0] => ADP [cytosol_0] + Phosphate [cytosol_0] + H+ [cytosol_0] + met-L-ala-L [cytosol_0]
   Genes: ((FNEB6-bin-10.genome.CDS.13031 or FNEB6-bin-10.genome.CDS.11622 or FNEB6-bin-10.genome.CDS.12142 or FNEB6-bin-10.genome.CDS.12631 or FNEB6-bin-10.genome.CDS.9330 or FNEB6-bin-10.genome.CDS.12065 or FNEB6-bin-10.genome.CDS.7575 or FNEB6-bin-10.genome.CDS.13083 or FNEB6-bin-10.genome.CDS.7532)) or ((FNEB6-bin-10.genome.CDS.11951)) or ((FNEB6-bin-10.genome.CDS.7531 or FNEB6-bin-10.genome.CDS.9329 or FNEB6-bin-10.genome.CDS.12064 or FNEB6-bin-10.genome.CDS.9394 or FNEB6-bin-10.genome.CDS.13082 or FNEB6-bin-10.genome.CDS.12632 or FNEB6-bin-10.genome.CDS.13032 or FNEB6-bin-10.genome.CDS.7574)) or ((FNEB6-bin-10.genome.CDS.11057 or FNEB6-bin-10.genome.CDS.9793 or FNEB6-bin-10.genome.CDS.9328 or FNEB6-bin-10.genome.CDS.12049 or FNEB6-bin-10.genome.CDS.9626 or FNEB6-bin-10.genome.CDS.13030 or FNEB6-bin-10.genome.CDS.8215 or FNEB6-bin-10.genome.CDS.7533)) or ((FNEB6-bin-10.genome.CDS.11953 or FNEB6-bin-10.genome.CDS.13079 or FNEB6-bin-10.genome.CDS.9391 or FNEB6-bin-10.genome.CDS.10155 or FNEB6-bin-10.genome.CDS.9327))

88. nonpolar amino acid transporting ATPase (rxn05168_c0), EC 3.6.3.22
   H2O [cytosol_0] + ATP [cytosol_0] + L-Valine [extracellular_0] => ADP [cytosol_0] + Phosphate [cytosol_0] + H+ [cytosol_0] + L-Valine [cytosol_0]
   Genes: ((FNEB6-bin-10.genome.CDS.13543 or FNEB6-bin-10.genome.CDS.4588 or FNEB6-bin-10.genome.CDS.9685 or FNEB6-bin-10.genome.CDS.11734 or FNEB6-bin-10.genome.CDS.13306 or FNEB6-bin-10.genome.CDS.13473 or FNEB6-bin-10.genome.CDS.7666 or FNEB6-bin-10.genome.CDS.9716 or FNEB6-bin-10.genome.CDS.12723 or FNEB6-bin-10.genome.CDS.7434 or FNEB6-bin-10.genome.CDS.8974 or FNEB6-bin-10.genome.CDS.12095 or FNEB6-bin-10.genome.CDS.11690 or FNEB6-bin-10.genome.CDS.9670 or FNEB6-bin-10.genome.CDS.11010 or FNEB6-bin-10.genome.CDS.9617 or FNEB6-bin-10.genome.CDS.13317 or FNEB6-bin-10.genome.CDS.5117 or FNEB6-bin-10.genome.CDS.9618 or FNEB6-bin-10.genome.CDS.8952 or FNEB6-bin-10.genome.CDS.8091)) or ((FNEB6-bin-10.genome.CDS.8088 or FNEB6-bin-10.genome.CDS.9787 or FNEB6-bin-10.genome.CDS.7438 or FNEB6-bin-10.genome.CDS.12091 or FNEB6-bin-10.genome.CDS.11731)) or ((FNEB6-bin-10.genome.CDS.13545 or FNEB6-bin-10.genome.CDS.12845 or FNEB6-bin-10.genome.CDS.11008 or FNEB6-bin-10.genome.CDS.13315 or FNEB6-bin-10.genome.CDS.11692 or FNEB6-bin-10.genome.CDS.9672 or FNEB6-bin-10.genome.CDS.13357 or FNEB6-bin-10.genome.CDS.8972 or FNEB6-bin-10.genome.CDS.7436 or FNEB6-bin-10.genome.CDS.12093 or FNEB6-bin-10.genome.CDS.12725)) or ((FNEB6-bin-10.genome.CDS.13474 or FNEB6-bin-10.genome.CDS.11671 or FNEB6-bin-10.genome.CDS.9619 or FNEB6-bin-10.genome.CDS.12094 or FNEB6-bin-10.genome.CDS.13125 or FNEB6-bin-10.genome.CDS.7667 or FNEB6-bin-10.genome.CDS.11733 or FNEB6-bin-10.genome.CDS.8090 or FNEB6-bin-10.genome.CDS.11009 or FNEB6-bin-10.genome.CDS.12724 or FNEB6-bin-10.genome.CDS.13544 or FNEB6-bin-10.genome.CDS.9671 or FNEB6-bin-10.genome.CDS.11670 or FNEB6-bin-10.genome.CDS.7435)) or ((FNEB6-bin-10.genome.CDS.11669 or FNEB6-bin-10.genome.CDS.11732 or FNEB6-bin-10.genome.CDS.12643 or FNEB6-bin-10.genome.CDS.13475 or FNEB6-bin-10.genome.CDS.12726 or FNEB6-bin-10.genome.CDS.11693 or FNEB6-bin-10.genome.CDS.13308 or FNEB6-bin-10.genome.CDS.13546 or FNEB6-bin-10.genome.CDS.11007 or FNEB6-bin-10.genome.CDS.13356 or FNEB6-bin-10.genome.CDS.7437 or FNEB6-bin-10.genome.CDS.8089 or FNEB6-bin-10.genome.CDS.12092 or FNEB6-bin-10.genome.CDS.9714 or FNEB6-bin-10.genome.CDS.8998 or FNEB6-bin-10.genome.CDS.9673 or FNEB6-bin-10.genome.CDS.8971 or FNEB6-bin-10.genome.CDS.7669))

89. Dipeptide transport via ABC system (gly-asn) (rxn05546_c0), EC 3.A.1.5.-
   H2O [cytosol_0] + ATP [cytosol_0] + gly-asn-L [extracellular_0] => ADP [cytosol_0] + Phosphate [cytosol_0] + H+ [cytosol_0] + gly-asn-L [cytosol_0]
   Genes: ((FNEB6-bin-10.genome.CDS.7575 or FNEB6-bin-10.genome.CDS.13083 or FNEB6-bin-10.genome.CDS.7532 or FNEB6-bin-10.genome.CDS.12142 or FNEB6-bin-10.genome.CDS.13031 or FNEB6-bin-10.genome.CDS.11622 or FNEB6-bin-10.genome.CDS.12065 or FNEB6-bin-10.genome.CDS.12631 or FNEB6-bin-10.genome.CDS.9330)) or ((FNEB6-bin-10.genome.CDS.11951)) or ((FNEB6-bin-10.genome.CDS.12632 or FNEB6-bin-10.genome.CDS.13032 or FNEB6-bin-10.genome.CDS.7574 or FNEB6-bin-10.genome.CDS.9394 or FNEB6-bin-10.genome.CDS.13082 or FNEB6-bin-10.genome.CDS.9329 or FNEB6-bin-10.genome.CDS.12064 or FNEB6-bin-10.genome.CDS.7531)) or ((FNEB6-bin-10.genome.CDS.9328 or FNEB6-bin-10.genome.CDS.11057 or FNEB6-bin-10.genome.CDS.9793 or FNEB6-bin-10.genome.CDS.9626 or FNEB6-bin-10.genome.CDS.13030 or FNEB6-bin-10.genome.CDS.8215 or FNEB6-bin-10.genome.CDS.7533 or FNEB6-bin-10.genome.CDS.12049)) or ((FNEB6-bin-10.genome.CDS.10155 or FNEB6-bin-10.genome.CDS.9391 or FNEB6-bin-10.genome.CDS.13079 or FNEB6-bin-10.genome.CDS.11953 or FNEB6-bin-10.genome.CDS.9327))

90. Potassium uptake (rxn05206_c0), EC 1.A.1.-.-
   K+ [extracellular_0] <=> K+ [cytosol_0]
   Genes: FNEB6-bin-10.genome.CDS.14180

91. oligopeptide transporting ATPase (rxn05543_c0), EC 3.6.3.23, 3.A.1.5.-
   H2O [cytosol_0] + ATP [cytosol_0] + Ala-His [extracellular_0] => ADP [cytosol_0] + Phosphate [cytosol_0] + H+ [cytosol_0] + Ala-His [cytosol_0]
   Genes: ((FNEB6-bin-10.genome.CDS.9330 or FNEB6-bin-10.genome.CDS.12631 or FNEB6-bin-10.genome.CDS.12065 or FNEB6-bin-10.genome.CDS.11622 or FNEB6-bin-10.genome.CDS.13031 or FNEB6-bin-10.genome.CDS.12142 or FNEB6-bin-10.genome.CDS.7532 or FNEB6-bin-10.genome.CDS.13083 or FNEB6-bin-10.genome.CDS.7575)) or ((FNEB6-bin-10.genome.CDS.11951)) or ((FNEB6-bin-10.genome.CDS.7531 or FNEB6-bin-10.genome.CDS.9329 or FNEB6-bin-10.genome.CDS.12064 or FNEB6-bin-10.genome.CDS.9394 or FNEB6-bin-10.genome.CDS.13082 or FNEB6-bin-10.genome.CDS.12632 or FNEB6-bin-10.genome.CDS.7574 or FNEB6-bin-10.genome.CDS.13032)) or ((FNEB6-bin-10.genome.CDS.12049 or FNEB6-bin-10.genome.CDS.7533 or FNEB6-bin-10.genome.CDS.8215 or FNEB6-bin-10.genome.CDS.13030 or FNEB6-bin-10.genome.CDS.9626 or FNEB6-bin-10.genome.CDS.9793 or FNEB6-bin-10.genome.CDS.11057 or FNEB6-bin-10.genome.CDS.9328)) or ((FNEB6-bin-10.genome.CDS.10155 or FNEB6-bin-10.genome.CDS.9391 or FNEB6-bin-10.genome.CDS.13079 or FNEB6-bin-10.genome.CDS.11953 or FNEB6-bin-10.genome.CDS.9327))

92. L lysine transport out via proton antiport reversible (rxn05305_c0)
   L-Lysine [cytosol_0] + H+ [extracellular_0] <=> L-Lysine [extracellular_0] + H+ [cytosol_0]
   Genes: FNEB6-bin-10.genome.CDS.9658

93. CO2 transporter via diffusion (rxn05467_c0)
   CO2 [extracellular_0] <=> CO2 [cytosol_0]
   Genes: unknown gene

94. Copper transport via ABC system (rxn10481_c0)
   H2O [cytosol_0] + ATP [cytosol_0] + Cu2+ [extracellular_0] => ADP [cytosol_0] + Phosphate [cytosol_0] + Cu2+ [cytosol_0] + H+ [cytosol_0]
   Genes: FNEB6-bin-10.genome.CDS.13824 or FNEB6-bin-10.genome.CDS.8811 or FNEB6-bin-10.genome.CDS.10629

95. Copper transporting ATPase (rxn05528_c0), EC 3.6.3.-, 3.6.3.4, 3.A.3.-.-
   H2O [cytosol_0] + ATP [cytosol_0] + Cu2+ [cytosol_0] => ADP [cytosol_0] + Phosphate [cytosol_0] + Cu2+ [extracellular_0] + H+ [cytosol_0]
   Genes: FNEB6-bin-10.genome.CDS.13824 or FNEB6-bin-10.genome.CDS.10629 or FNEB6-bin-10.genome.CDS.8811

96. zinc transport via ABC system (rxn05150_c0), EC 3.A.1.15.-, 7.2.2.s
   H2O [cytosol_0] + ATP [cytosol_0] + Zn2+ [extracellular_0] => ADP [cytosol_0] + Phosphate [cytosol_0] + Zn2+ [cytosol_0] + H+ [cytosol_0]
   Genes: (FNEB6-bin-10.genome.CDS.7676) and (FNEB6-bin-10.genome.CDS.7677) and (FNEB6-bin-10.genome.CDS.7675)

97. ZN2t4 (rxn05315_c0)
   Zn2+ [cytosol_0] + H+ [extracellular_0] + K+ [extracellular_0] <=> Zn2+ [extracellular_0] + H+ [cytosol_0] + K+ [cytosol_0]
   Genes: FNEB6-bin-10.genome.CDS.8648

98. Mg2 importing ATPase (rxn10571_c0), EC 3.6.3.2, 7.2.2.m
   H2O [cytosol_0] + ATP [cytosol_0] + Mg [extracellular_0] => ADP [cytosol_0] + Phosphate [cytosol_0] + H+ [cytosol_0] + Mg [cytosol_0]
   Genes: unknown gene

99. magnesium transport in/out via permease (no H+) (rxn05616_c0), EC 1.A.35.-.-
   Mg [cytosol_0] <=> Mg [extracellular_0]
   Genes: FNEB6-bin-10.genome.CDS.9999 or FNEB6-bin-10.genome.CDS.10137

100. monosaccharide transporting ATPase (rxn05160_c0), EC 3.6.3.17
   H2O [cytosol_0] + ATP [cytosol_0] + D-Ribose [extracellular_0] => ADP [cytosol_0] + Phosphate [cytosol_0] + H+ [cytosol_0] + D-Ribose [cytosol_0]
   Genes: FNEB6-bin-10.genome.CDS.9210

101. D-ribose transport out via ABC system (rxn05644_c0), EC 3.A.1.2.-
   H2O [cytosol_0] + ATP [cytosol_0] + D-Ribose [cytosol_0] => ADP [cytosol_0] + Phosphate [cytosol_0] + H+ [cytosol_0] + D-Ribose [extracellular_0]
   Genes: FNEB6-bin-10.genome.CDS.9210